Metabolic pathways - Pedobacter steynii (part 3 of 7)
KEGG pathway psty01100
Organism: Pedobacter steynii (Prokaryotes > Bacteria > Bacteroidota > Pedobacter)
Genes are placed on KEGG's reference pathway by orthology. The organism may not use every step.

Lipoic acid biosynthesis, plants and bacteria, octanoyl-ACP => dihydrolipoyl-E2/H (module M00881, complete in this genome):
(4) [Glycine cleavage system H]-N6-octanoyl-L-lysine <=> Dihydrolipoylprotein. [Glycine cleavage system H]-N6-octanoyl-L-lysine + [Fe-S] cluster scaffold protein carrying a [4Fe-4S]2+ cluster + 2 S-Adenosyl-L-methionine + 2 Reduced [2Fe-2S] ferredoxin + 8 H+ <=> Dihydrolipoylprotein + [Fe-S] cluster scaffold protein + 2 Hydrogen sulfide + 4 Fe2+ + 2 L-Methionine + 2 5'-Deoxyadenosine + 2 Oxidized [2Fe-2S] ferredoxin (R12424, EC 2.8.1.8). Catalysed by lipoyl synthase: BFS30_12285.

UDP-L-FucNAc biosynthesis, UDP-GlcNAc => UDP-L-FucNAc (module M00923, complete in this genome):
(1) UDP-N-acetyl-alpha-D-glucosamine <=> UDP-2-acetamido-2,6-dideoxy-beta-L-arabino-hexos-4-ulose. UDP-N-acetyl-alpha-D-glucosamine <=> UDP-2-acetamido-2,6-dideoxy-beta-L-arabino-hexos-4-ulose + H2O (R09697, EC 4.2.1.115). Catalysed by UDP-N-acetylglucosamine 4,6-dehydratase: BFS30_06910.
(2) UDP-2-acetamido-2,6-dideoxy-beta-L-arabino-hexos-4-ulose <=> UDP-2-acetamido-2,6-dideoxy-beta-L-lyxo-4-hexulose (R12553, EC 1.1.1.367). Catalysed by UDP-2-acetamido-2,6-beta-L-arabino-hexul-4-ose reductase: BFS30_06920.
(3) UDP-2-acetamido-2,6-dideoxy-beta-L-lyxo-4-hexulose <=> UDP-2-acetamido-2,6-dideoxy-beta-L-talose. UDP-2-acetamido-2,6-dideoxy-beta-L-lyxo-4-hexulose + NADPH + H+ <=> UDP-2-acetamido-2,6-dideoxy-beta-L-talose + NADP+ (R12552, EC 1.1.1.367). Catalysed by UDP-2-acetamido-2,6-beta-L-arabino-hexul-4-ose reductase: BFS30_06920.
(4) UDP-2-acetamido-2,6-dideoxy-beta-L-talose <=> UDP-N-acetyl-beta-L-fucosamine (R10676, EC 5.1.3.28). Catalysed by UDP-N-acetyl-L-fucosamine synthase: BFS30_06925.

Proline metabolism (module M00972, complete in this genome):
(1) L-Ornithine <=> L-Glutamate 5-semialdehyde. L-Ornithine + 2-Oxoglutarate <=> L-Glutamate 5-semialdehyde + L-Glutamate (R00667, EC 2.6.1.13). Catalysed by ornithine--oxo-acid transaminase: BFS30_21685.
(2) L-Glutamate 5-semialdehyde <=> (S)-1-Pyrroline-5-carboxylate. L-Glutamate 5-semialdehyde <=> (S)-1-Pyrroline-5-carboxylate + H2O (R03314). Non-enzymatic.
(3) (S)-1-Pyrroline-5-carboxylate <=> L-Proline. L-Proline + NAD+ <=> (S)-1-Pyrroline-5-carboxylate + NADH + H+ (R01248, EC 1.5.1.2). Catalysed by pyrroline-5-carboxylate reductase: BFS30_05775. Alternatively: L-Proline + NADP+ <=> (S)-1-Pyrroline-5-carboxylate + NADPH + H+ (R01251, EC 1.5.1.2). Catalysed by pyrroline-5-carboxylate reductase: BFS30_05775.
(4) L-Proline <=> (S)-1-Pyrroline-5-carboxylate. L-Proline + Quinone <=> (S)-1-Pyrroline-5-carboxylate + Hydroquinone (R01253, EC 1.5.5.2). Catalysed by proline dehydrogenase: BFS30_01645.

Zeaxanthin biosynthesis, lycopene => beta-carotene => zeaxanthin (module M01045, complete in this genome):
(1) Lycopene <=> gamma-Carotene (R05341, EC 5.5.1.19). Catalysed by lycopene beta-cyclase: BFS30_21605.
(2) gamma-Carotene <=> beta-Carotene (R03824, EC 5.5.1.19). Catalysed by lycopene beta-cyclase: BFS30_21605.
(3) beta-Carotene => beta-Cryptoxanthin. beta-Carotene + 2 Reduced ferredoxin + H+ + Oxygen <=> beta-Cryptoxanthin + 2 Oxidized ferredoxin + H2O (R07558, EC 1.14.15.24). Catalysed by beta-carotene 3-hydroxylase: BFS30_21610.
(4) beta-Cryptoxanthin => Zeaxanthin. beta-Cryptoxanthin + 2 Reduced ferredoxin + H+ + Oxygen <=> Zeaxanthin + 2 Oxidized ferredoxin + H2O (R07559, EC 1.14.15.24). Catalysed by beta-carotene 3-hydroxylase: BFS30_21610.

C10-C20 isoprenoid biosynthesis, bacteria (module M00364, complete in this genome):
(1) Dimethylallyl diphosphate + Isopentenyl diphosphate <=> Geranyl diphosphate. Dimethylallyl diphosphate + Isopentenyl diphosphate <=> Diphosphate + Geranyl diphosphate (R01658, EC 2.5.1.1). Catalysed by geranylgeranyl diphosphate synthase, type II: BFS30_00650, BFS30_17970.
(2) Geranyl diphosphate + Isopentenyl diphosphate <=> trans,trans-Farnesyl diphosphate. Geranyl diphosphate + Isopentenyl diphosphate <=> Diphosphate + trans,trans-Farnesyl diphosphate (R02003, EC 2.5.1.10). Catalysed by geranylgeranyl diphosphate synthase, type II: BFS30_00650, BFS30_17970.
(3) trans,trans-Farnesyl diphosphate + Isopentenyl diphosphate <=> Geranylgeranyl diphosphate. trans,trans-Farnesyl diphosphate + Isopentenyl diphosphate <=> Diphosphate + Geranylgeranyl diphosphate (R02061, EC 2.5.1.29). Catalysed by geranylgeranyl diphosphate synthase, type II: BFS30_00650, BFS30_17970.

Proline biosynthesis, glutamate => proline (module M00015, complete in this genome):
(1) L-Glutamate <=> L-Glutamyl 5-phosphate. ATP + L-Glutamate <=> ADP + L-Glutamyl 5-phosphate (R00239, EC 2.7.2.11). Catalysed by glutamate 5-kinase: BFS30_20300.
(2) L-Glutamyl 5-phosphate <=> L-Glutamate 5-semialdehyde. L-Glutamate 5-semialdehyde + Orthophosphate + NADP+ <=> L-Glutamyl 5-phosphate + NADPH + H+ (R03313, EC 1.2.1.41). Catalysed by glutamate-5-semialdehyde dehydrogenase: BFS30_20305.
(3) L-Glutamate 5-semialdehyde <=> (S)-1-Pyrroline-5-carboxylate. L-Glutamate 5-semialdehyde <=> (S)-1-Pyrroline-5-carboxylate + H2O (R03314). Non-enzymatic.
(4) (S)-1-Pyrroline-5-carboxylate <=> L-Proline. Reaction R01251 (BFS30_05775), as in step 3 of module M00972.

Phosphatidylethanolamine (PE) biosynthesis, PA => PS => PE (module M00093, complete in this genome):
(1) Phosphatidate <=> CDP-diacylglycerol. CTP + Phosphatidate <=> Diphosphate + CDP-diacylglycerol (R01799, EC 2.7.7.41). Catalysed by phosphatidate cytidylyltransferase: BFS30_05190.
(2) CDP-diacylglycerol <=> Phosphatidylserine. CDP-diacylglycerol + L-Serine <=> CMP + Phosphatidylserine (R01800, EC 2.7.8.8). Catalysed by CDP-diacylglycerol---serine O-phosphatidyltransferase: BFS30_16170.
(3) Phosphatidylserine <=> Phosphatidylethanolamine. Phosphatidylserine <=> Phosphatidylethanolamine + CO2 (R02055, EC 4.1.1.65). Catalysed by phosphatidylserine decarboxylase: BFS30_05055.

Glycogen biosynthesis, glucose-1P => glycogen/starch (module M00854, complete in this genome):
(1) D-Glucose 1-phosphate <=> UDP-glucose. Reaction R00289. No gene is listed for this step.
(2) UDP-glucose <=> Amylose. Reaction R00292. No gene is listed for this step.
(3) From the substrate of step 1: D-Glucose 1-phosphate <=> ADP-glucose. ATP + D-Glucose 1-phosphate <=> Diphosphate + ADP-glucose (R00948, EC 2.7.7.27). Catalysed by glucose-1-phosphate adenylyltransferase: BFS30_16040.
(4) ADP-glucose <=> Amylose. ADP-glucose + Amylose <=> ADP + Amylose (R02421, EC 2.4.1.21). Catalysed by starch synthase: BFS30_10600, BFS30_16035.
(5) Amylose <=> Starch (R02110, EC 2.4.1.18). Catalysed by 1,4-alpha-glucan branching enzyme: BFS30_10095.

CMP-Leg5Ac7Ac biosynthesis, UDP-BacNAc4NAc => CMP-Leg5Ac7Ac (module M01011, complete in this genome):
(1) UDP-N,N'-diacetylbacillosamine <=> 2,4-Diacetamido-2,4,6-trideoxy-D-mannopyranose. UDP-N,N'-diacetylbacillosamine + H2O <=> UDP + 2,4-Diacetamido-2,4,6-trideoxy-D-mannopyranose (R10187, EC 3.2.1.184). Catalysed by GDP/UDP-N,N'-diacetylbacillosamine 2-epimerase (hydrolysing): BFS30_06855.
(2) 2,4-Diacetamido-2,4,6-trideoxy-D-mannopyranose <=> N,N'-Diacetyllegionaminate. 2,4-Diacetamido-2,4,6-trideoxy-D-mannopyranose + Phosphoenolpyruvate + H2O <=> N,N'-Diacetyllegionaminate + Orthophosphate (R10304, EC 2.5.1.101). Catalysed by N,N'-diacetyllegionaminate synthase: BFS30_06850.
(3) N,N'-Diacetyllegionaminate <=> CMP-N,N'-diacetyllegionaminate. CTP + N,N'-Diacetyllegionaminate <=> CMP-N,N'-diacetyllegionaminate + Diphosphate (R10182, EC 2.7.7.82). Catalysed by CMP-N,N'-diacetyllegionaminic acid synthase: BFS30_06865.

Cysteine biosynthesis, serine => cysteine (module M00021, complete in this genome):
(1) L-Serine <=> O-Acetyl-L-serine. L-Serine + Acetyl-CoA <=> O-Acetyl-L-serine + CoA (R00586, EC 2.3.1.30). Catalysed by serine O-acetyltransferase: BFS30_00130.
(2) O-Acetyl-L-serine + Hydrogen sulfide <=> L-Cysteine. O-Acetyl-L-serine + Hydrogen sulfide <=> L-Cysteine + Acetate (R00897, EC 2.5.1.47). Catalysed by cysteine synthase: BFS30_18580.

UDP-GlcA/GalA biosynthesis, UDP-Glc => UDP-GlcA => UDP-GalA (module M00999, complete in this genome):
(1) UDP-glucose <=> UDP-glucuronate. UDP-glucose + H2O + 2 NAD+ <=> UDP-glucuronate + 2 NADH + 2 H+ (R00286, EC 1.1.1.22). Catalysed by UDPglucose 6-dehydrogenase: BFS30_08225, BFS30_09825.
(2) UDP-glucuronate <=> UDP-D-galacturonate (R01385, EC 5.1.3.6). Catalysed by UDP-glucuronate 4-epimerase: BFS30_01280.

UDP-Galf biosynthesis, UDP-Glc => UDP-Galf (module M01004, complete in this genome):
(1) UDP-glucose <=> UDP-alpha-D-galactose (R00291, EC 5.1.3.2). Catalysed by UDP-glucose 4-epimerase: BFS30_08235, BFS30_15605.
(2) UDP-alpha-D-galactose <=> UDP-alpha-D-galactofuranose (R00505, EC 5.4.99.9). Catalysed by UDP-galactopyranose mutase: BFS30_22360.

KDO2-lipid A biosynthesis, Raetz pathway, LpxL-LpxM type (module M00060, partly present):
(1) UDP-N-acetyl-alpha-D-glucosamine <=> UDP-3-O-(3-hydroxytetradecanoyl)-N-acetylglucosamine. (3R)-3-Hydroxytetradecanoyl-[acyl-carrier protein] + UDP-N-acetyl-alpha-D-glucosamine <=> Acyl-carrier protein + UDP-3-O-(3-hydroxytetradecanoyl)-N-acetylglucosamine (R04567, EC 2.3.1.129). Catalysed by UDP-N-acetylglucosamine acyltransferase: BFS30_05345.
(2) UDP-3-O-(3-hydroxytetradecanoyl)-N-acetylglucosamine <=> UDP-3-O-(3-hydroxytetradecanoyl)-D-glucosamine. UDP-3-O-(3-hydroxytetradecanoyl)-N-acetylglucosamine + H2O <=> UDP-3-O-(3-hydroxytetradecanoyl)-D-glucosamine + Acetate (R04587, EC 3.5.1.108). Catalysed by UDP-3-O-[3-hydroxymyristoyl] N-acetylglucosamine deacetylase / 3-hydroxyacyl-[acyl-carrier-protein] dehydratase: BFS30_05340.
(3) UDP-3-O-(3-hydroxytetradecanoyl)-D-glucosamine <=> UDP-2,3-bis(3-hydroxytetradecanoyl)glucosamine. UDP-3-O-(3-hydroxytetradecanoyl)-D-glucosamine + (3R)-3-Hydroxytetradecanoyl-[acyl-carrier protein] <=> UDP-2,3-bis(3-hydroxytetradecanoyl)glucosamine + Acyl-carrier protein (R04550, EC 2.3.1.191). Catalysed by UDP-3-O-[3-hydroxymyristoyl] glucosamine N-acyltransferase: BFS30_05335.
(4) UDP-2,3-bis(3-hydroxytetradecanoyl)glucosamine <=> Lipid X. UDP-2,3-bis(3-hydroxytetradecanoyl)glucosamine + H2O <=> UMP + Lipid X (R04549, EC 3.6.1.54). Catalysed by UDP-2,3-diacylglucosamine hydrolase: BFS30_06220.
(5) UDP-2,3-bis(3-hydroxytetradecanoyl)glucosamine + Lipid X <=> Lipid A disaccharide. UDP-2,3-bis(3-hydroxytetradecanoyl)glucosamine + Lipid X <=> UDP + Lipid A disaccharide (R04606, EC 2.4.1.182). Catalysed by lipid-A-disaccharide synthase: BFS30_08685.
(6) Lipid A disaccharide <=> 2,3,2'3'-Tetrakis(3-hydroxytetradecanoyl)-D-glucosaminyl-1,6-beta-D-glucosamine 1,4'-bisphosphate. ATP + Lipid A disaccharide <=> ADP + 2,3,2'3'-Tetrakis(3-hydroxytetradecanoyl)-D-glucosaminyl-1,6-beta-D-glucosamine 1,4'-bisphosphate (R04657, EC 2.7.1.130). Catalysed by tetraacyldisaccharide 4'-kinase: BFS30_12830.
(7) 2,3,2'3'-Tetrakis(3-hydroxytetradecanoyl)-D-glucosaminyl-1,6-beta-D-glucosamine 1,4'-bisphosphate <=> 3-Deoxy-D-manno-octulosonyl-lipid IV(A). 2,3,2'3'-Tetrakis(3-hydroxytetradecanoyl)-D-glucosaminyl-1,6-beta-D-glucosamine 1,4'-bisphosphate + CMP-3-deoxy-D-manno-octulosonate <=> 3-Deoxy-D-manno-octulosonyl-lipid IV(A) + CMP (R04658, EC 2.4.99.12). Catalysed by 3-deoxy-D-manno-octulosonic-acid transferase: BFS30_08220.
(8) 3-Deoxy-D-manno-octulosonyl-lipid IV(A) <=> KDO2-lipid IVA. 3-Deoxy-D-manno-octulosonyl-lipid IV(A) + CMP-3-deoxy-D-manno-octulosonate <=> KDO2-lipid IVA + CMP (R05074, EC 2.4.99.13). Catalysed by 3-deoxy-D-manno-octulosonic-acid transferase: BFS30_08220.
(9) KDO2-lipid IVA <=> Lauroyl-KDO2-lipid IV(A). Dodecanoyl-[acyl-carrier protein] + KDO2-lipid IVA <=> Lauroyl-KDO2-lipid IV(A) + Acyl-carrier protein (R05146, EC 2.3.1.241). Catalysed by Kdo2-lipid IVA lauroyltransferase/acyltransferase: BFS30_03040, BFS30_21240, BFS30_23715.
(10) Lauroyl-KDO2-lipid IV(A) <=> KDO2-lipid A. Reaction R05075. No gene is listed for this step.

Lysine biosynthesis, succinyl-DAP pathway, aspartate => lysine (module M00016, partly present):
(1) L-Aspartate <=> 4-Phospho-L-aspartate. Reaction R00480 (BFS30_03875, BFS30_17650, BFS30_20330, BFS30_07280), as in step 1 of module M00018.
(2) 4-Phospho-L-aspartate <=> L-Aspartate 4-semialdehyde. Reaction R02291 (BFS30_08010), as in step 2 of module M00018.
(3) L-Aspartate 4-semialdehyde <=> (2S,4S)-4-Hydroxy-2,3,4,5-tetrahydrodipicolinate. L-Aspartate 4-semialdehyde + Pyruvate <=> (2S,4S)-4-Hydroxy-2,3,4,5-tetrahydrodipicolinate + H2O (R10147, EC 4.3.3.7). Catalysed by 4-hydroxy-tetrahydrodipicolinate synthase: BFS30_10050.
(4) (2S,4S)-4-Hydroxy-2,3,4,5-tetrahydrodipicolinate <=> 2,3,4,5-Tetrahydrodipicolinate. 2,3,4,5-Tetrahydrodipicolinate + NAD+ + H2O <=> (2S,4S)-4-Hydroxy-2,3,4,5-tetrahydrodipicolinate + NADH + H+ (R04198, EC 1.17.1.8). Catalysed by 4-hydroxy-tetrahydrodipicolinate reductase: BFS30_08560. Alternatively: 2,3,4,5-Tetrahydrodipicolinate + NADP+ + H2O <=> (2S,4S)-4-Hydroxy-2,3,4,5-tetrahydrodipicolinate + NADPH + H+ (R04199, EC 1.17.1.8). Catalysed by 4-hydroxy-tetrahydrodipicolinate reductase: BFS30_08560.
(5) 2,3,4,5-Tetrahydrodipicolinate <=> N-Succinyl-2-L-amino-6-oxoheptanedioate. Succinyl-CoA + 2,3,4,5-Tetrahydrodipicolinate + H2O <=> CoA + N-Succinyl-2-L-amino-6-oxoheptanedioate (R04365, EC 2.3.1.117). Catalysed by 2,3,4,5-tetrahydropyridine-2,6-dicarboxylate N-succinyltransferase: BFS30_13805.
(6) N-Succinyl-2-L-amino-6-oxoheptanedioate <=> N-Succinyl-LL-2,6-diaminoheptanedioate. N-Succinyl-LL-2,6-diaminoheptanedioate + 2-Oxoglutarate <=> N-Succinyl-2-L-amino-6-oxoheptanedioate + L-Glutamate (R04475, EC 2.6.1.17). Catalysed by acetylornithine/N-succinyldiaminopimelate aminotransferase: BFS30_05760.
(7) N-Succinyl-LL-2,6-diaminoheptanedioate <=> LL-2,6-Diaminoheptanedioate. Reaction R02734. No gene is listed for this step.
(8) LL-2,6-Diaminoheptanedioate <=> meso-2,6-Diaminoheptanedioate (R02735, EC 5.1.1.7). Catalysed by diaminopimelate epimerase: BFS30_10975.
(9) meso-2,6-Diaminoheptanedioate <=> L-Lysine. meso-2,6-Diaminoheptanedioate <=> L-Lysine + CO2 (R00451, EC 4.1.1.20). Catalysed by diaminopimelate decarboxylase: BFS30_20335.

Methionine biosynthesis, aspartate => homoserine => methionine (module M00017, partly present):
(1) L-Aspartate <=> 4-Phospho-L-aspartate. Reaction R00480 (BFS30_03875, BFS30_17650, BFS30_20330, BFS30_07280), as in step 1 of module M00018.
(2) 4-Phospho-L-aspartate <=> L-Aspartate 4-semialdehyde. Reaction R02291 (BFS30_08010), as in step 2 of module M00018.
(3) L-Aspartate 4-semialdehyde <=> L-Homoserine. Reaction R01773 (BFS30_26540, BFS30_07280), as in step 3 of module M00018. Alternatively: Reaction R01775 (BFS30_26540, BFS30_07280), as in step 3 of module M00018.
(4) L-Homoserine <=> O-Succinyl-L-homoserine. Succinyl-CoA + L-Homoserine <=> CoA + O-Succinyl-L-homoserine (R01777, EC 2.3.1.46). Catalysed by homoserine O-acetyltransferase/O-succinyltransferase: BFS30_26535.
(5) O-Succinyl-L-homoserine <=> L-Cystathionine. O-Succinyl-L-homoserine + L-Cysteine <=> L-Cystathionine + Succinate (R03260, EC 2.5.1.48). Catalysed by cystathionine gamma-synthase: BFS30_26525.
(6) From the product of step 3: L-Homoserine <=> O-Phospho-L-homoserine. Reaction R01771 (BFS30_07285), as in step 4 of module M00018.
(7) O-Phospho-L-homoserine <=> L-Cystathionine. Reaction R13363. No gene is listed for this step.
(8) L-Cystathionine <=> L-Homocysteine. Reaction R01286. No gene is listed for this step.
(9) L-Homocysteine <=> L-Methionine. 5-Methyltetrahydrofolate + L-Homocysteine <=> Tetrahydrofolate + L-Methionine (R00946, EC 2.1.1.13). Catalysed by 5-methyltetrahydrofolate--homocysteine methyltransferase: BFS30_07305. Alternatively: 5-Methyltetrahydropteroyltri-L-glutamate + L-Homocysteine <=> Tetrahydropteroyltri-L-glutamate + L-Methionine (R04405, EC 2.1.1.14). Catalysed by 5-methyltetrahydropteroyltriglutamate--homocysteine methyltransferase: BFS30_18825.

Reductive citrate cycle (Arnon-Buchanan cycle) (module M00173, partly present):
(1) Acetyl-CoA <=> Pyruvate. Reaction R01196 or R10866. No gene is listed for this step.
(2) Pyruvate <=> Phosphoenolpyruvate. Reaction R00199 or R00206. No gene is listed for this step.
(3) Phosphoenolpyruvate <=> Oxaloacetate. Orthophosphate + Oxaloacetate <=> H2O + Phosphoenolpyruvate + CO2 (R00345, EC 4.1.1.31). Catalysed by phosphoenolpyruvate carboxylase: BFS30_05445.
* Alternative to steps 2-3: Pyruvate <=> Oxaloacetate. ATP + Pyruvate + HCO3- <=> ADP + Orthophosphate + Oxaloacetate (R00344, EC 6.4.1.1). Catalysed by pyruvate carboxylase: BFS30_02765.
(4) Oxaloacetate <=> (S)-Malate. Reaction R00342 (BFS30_13840), as in step 10 of module M00009.
(5) (S)-Malate <=> Fumarate. Reaction R01082 (BFS30_10725), as in step 9 of module M00009.
(6) Fumarate <=> Succinate. Reaction R02164 (sdhA, BFS30_10430, BFS30_10995, BFS30_10420, BFS30_10985), as in step 8 of module M00009.
(7) Succinate <=> Succinyl-CoA. Reaction R00405 (BFS30_13040, BFS30_16580), as in step 7 of module M00009.
(8) Succinyl-CoA <=> 2-Oxoglutarate. Reaction R01197. No gene is listed for this step.
(9) 2-Oxoglutarate <=> Isocitrate. Reaction R00267 (BFS30_13245), as in step 3 of module M00009.
(10) Isocitrate <=> cis-Aconitate. Reaction R01900 (BFS30_12875), as in step 2 of module M00009.
(11) cis-Aconitate <=> Citrate. Reaction R01325 (BFS30_12875), as in step 2 of module M00009.
(12) Citrate <=> (3S)-Citryl-CoA. Reaction R01322. No gene is listed for this step.
(13) (3S)-Citryl-CoA <=> Oxaloacetate + Acetyl-CoA. Reaction R00354. No gene is listed for this step.

Riboflavin biosynthesis, plants and bacteria, GTP => riboflavin/FMN/FAD (module M00125, partly present):
(1) GTP <=> 2,5-Diamino-6-(5-phospho-D-ribosylamino)pyrimidin-4(3H)-one. GTP + 4 H2O <=> Formate + 2,5-Diamino-6-(5-phospho-D-ribosylamino)pyrimidin-4(3H)-one + 2 Orthophosphate (R00425, EC 3.5.4.25). Catalysed by 3,4-dihydroxy 2-butanone 4-phosphate synthase / GTP cyclohydrolase II: BFS30_08405.
(2) 2,5-Diamino-6-(5-phospho-D-ribosylamino)pyrimidin-4(3H)-one <=> 5-Amino-6-(5'-phosphoribosylamino)uracil. 2,5-Diamino-6-(5-phospho-D-ribosylamino)pyrimidin-4(3H)-one + H2O <=> 5-Amino-6-(5'-phosphoribosylamino)uracil + Ammonia (R03459, EC 3.5.4.26). Catalysed by diaminohydroxyphosphoribosylaminopyrimidine deaminase / 5-amino-6-(5-phosphoribosylamino)uracil reductase: BFS30_23685.
(3) 5-Amino-6-(5'-phosphoribosylamino)uracil <=> 5-Amino-6-(5'-phospho-D-ribitylamino)uracil. 5-Amino-6-(5'-phospho-D-ribitylamino)uracil + NADP+ <=> 5-Amino-6-(5'-phosphoribosylamino)uracil + NADPH + H+ (R03458, EC 1.1.1.193). Catalysed by diaminohydroxyphosphoribosylaminopyrimidine deaminase / 5-amino-6-(5-phosphoribosylamino)uracil reductase: BFS30_23685.
(4) 5-Amino-6-(5'-phospho-D-ribitylamino)uracil <=> 5-Amino-6-(1-D-ribitylamino)uracil. Reaction R07280. No gene is listed for this step.
(5) New starting compound: D-Ribulose 5-phosphate <=> L-3,4-Dihydroxybutan-2-one 4-phosphate. D-Ribulose 5-phosphate <=> L-3,4-Dihydroxybutan-2-one 4-phosphate + Formate (R07281, EC 4.1.99.12). Catalysed by 3,4-dihydroxy 2-butanone 4-phosphate synthase / GTP cyclohydrolase II: BFS30_08405.
(6) 5-Amino-6-(1-D-ribitylamino)uracil + L-3,4-Dihydroxybutan-2-one 4-phosphate <=> 6,7-Dimethyl-8-(D-ribityl)lumazine. 5-Amino-6-(1-D-ribitylamino)uracil + L-3,4-Dihydroxybutan-2-one 4-phosphate <=> 6,7-Dimethyl-8-(D-ribityl)lumazine + 2 H2O + Orthophosphate (R04457, EC 2.5.1.78). Catalysed by 6,7-dimethyl-8-ribityllumazine synthase: BFS30_12300.
(7) 6,7-Dimethyl-8-(D-ribityl)lumazine <=> Riboflavin. 2 6,7-Dimethyl-8-(D-ribityl)lumazine <=> Riboflavin + 5-Amino-6-(1-D-ribitylamino)uracil (R00066, EC 2.5.1.9). Catalysed by riboflavin synthase: BFS30_10315.
(8) Riboflavin <=> FMN. ATP + Riboflavin <=> ADP + FMN (R00549, EC 2.7.1.26). Catalysed by riboflavin kinase / FMN adenylyltransferase: BFS30_08470.
(9) FMN <=> FAD. ATP + FMN <=> Diphosphate + FAD (R00161, EC 2.7.7.2). Catalysed by riboflavin kinase / FMN adenylyltransferase: BFS30_08470.

Pimeloyl-ACP biosynthesis, BioC-BioH pathway, malonyl-ACP => pimeloyl-ACP (module M00572, partly present):
(1) Malonyl-[acyl-carrier protein] <=> Malonyl-[acp] methyl ester. Reaction R09543. No gene is listed for this step.
(2) Malonyl-[acp] methyl ester <=> 3-Ketoglutaryl-[acp] methyl ester. Malonyl-[acp] methyl ester + Malonyl-[acyl-carrier protein] <=> 3-Ketoglutaryl-[acp] methyl ester + CO2 + Acyl-carrier protein (R10115, EC 2.3.1.179). Catalysed by 3-oxoacyl-[acyl-carrier-protein] synthase II: BFS30_05840, BFS30_20155.
(3) 3-Ketoglutaryl-[acp] methyl ester <=> 3-Hydroxyglutaryl-[acp] methyl ester. 3-Ketoglutaryl-[acp] methyl ester + NADPH + H+ <=> 3-Hydroxyglutaryl-[acp] methyl ester + NADP+ (R10116, EC 1.1.1.100). Catalysed by 3-oxoacyl-[acyl-carrier protein] reductase: BFS30_00325, BFS30_00620, BFS30_08125, BFS30_09020, BFS30_13075, BFS30_15655, BFS30_23245, BFS30_26700.
(4) 3-Hydroxyglutaryl-[acp] methyl ester <=> Enoylglutaryl-[acp] methyl ester. 3-Hydroxyglutaryl-[acp] methyl ester <=> Enoylglutaryl-[acp] methyl ester + H2O (R10117, EC 4.2.1.59). Catalysed by 3-hydroxyacyl-[acyl-carrier-protein] dehydratase: BFS30_00560.
(5) Enoylglutaryl-[acp] methyl ester <=> Glutaryl-[acp] methyl ester. Enoylglutaryl-[acp] methyl ester + NADPH + H+ <=> Glutaryl-[acp] methyl ester + NADP+ (R10118, EC 1.3.1.10). Catalysed by enoyl-[acyl-carrier protein] reductase I: BFS30_14535.
(6) Glutaryl-[acp] methyl ester <=> 3-Ketopimeloyl-[acp] methyl ester. Glutaryl-[acp] methyl ester + Malonyl-[acyl-carrier protein] <=> 3-Ketopimeloyl-[acp] methyl ester + CO2 + Acyl-carrier protein (R10119, EC 2.3.1.179). Catalysed by 3-oxoacyl-[acyl-carrier-protein] synthase II: BFS30_05840, BFS30_20155.
(7) 3-Ketopimeloyl-[acp] methyl ester <=> 3-Hydroxypimeloyl-[acp] methyl ester. 3-Ketopimeloyl-[acp] methyl ester + NADPH + H+ <=> 3-Hydroxypimeloyl-[acp] methyl ester + NADP+ (R10120, EC 1.1.1.100). Catalysed by 3-oxoacyl-[acyl-carrier protein] reductase: BFS30_00325, BFS30_00620, BFS30_08125, BFS30_09020, BFS30_13075, BFS30_15655, BFS30_23245, BFS30_26700.
(8) 3-Hydroxypimeloyl-[acp] methyl ester <=> Enoylpimeloyl-[acp] methyl ester. 3-Hydroxypimeloyl-[acp] methyl ester <=> Enoylpimeloyl-[acp] methyl ester + H2O (R10121, EC 4.2.1.59). Catalysed by 3-hydroxyacyl-[acyl-carrier-protein] dehydratase: BFS30_00560.
(9) Enoylpimeloyl-[acp] methyl ester <=> Pimeloyl-[acyl-carrier protein] methyl ester. Enoylpimeloyl-[acp] methyl ester + NADPH + H+ <=> Pimeloyl-[acyl-carrier protein] methyl ester + NADP+ (R10122, EC 1.3.1.10). Catalysed by enoyl-[acyl-carrier protein] reductase I: BFS30_14535.
(10) Pimeloyl-[acyl-carrier protein] methyl ester <=> Pimeloyl-[acyl-carrier protein]. Reaction R09725. No gene is listed for this step.

Leucine degradation, leucine => acetoacetate + acetyl-CoA (module M00036, partly present):
(1) L-Leucine <=> 4-Methyl-2-oxopentanoate. L-Leucine + 2-Oxoglutarate <=> 4-Methyl-2-oxopentanoate + L-Glutamate (R01090, EC 2.6.1.42). Catalysed by branched-chain amino acid aminotransferase: BFS30_03835, BFS30_09185, BFS30_11280.
(2) 4-Methyl-2-oxopentanoate + Enzyme N6-(lipoyl)lysine => [Dihydrolipoyllysine-residue (2-methylpropanoyl)transferase] S-(3-methylbutanoyl)dihydrolipoyllysine. 4-Methyl-2-oxopentanoate + Thiamin diphosphate <=> 3-Methyl-1-hydroxybutyl-ThPP + CO2 (R07601, EC 1.2.4.4). Catalysed by 2-oxoisovalerate dehydrogenase E1 component: BFS30_07165. Then: 3-Methyl-1-hydroxybutyl-ThPP + Enzyme N6-(lipoyl)lysine <=> [Dihydrolipoyllysine-residue (2-methylpropanoyl)transferase] S-(3-methylbutanoyl)dihydrolipoyllysine + Thiamin diphosphate (R07602, EC 1.2.4.4). Catalysed by 2-oxoisovalerate dehydrogenase E1 component: BFS30_07165.
(3) [Dihydrolipoyllysine-residue (2-methylpropanoyl)transferase] S-(3-methylbutanoyl)dihydrolipoyllysine <=> 3-Methylbutanoyl-CoA + Enzyme N6-(dihydrolipoyl)lysine. Reaction R04097. No gene is listed for this step.
(4) Enzyme N6-(dihydrolipoyl)lysine <=> Enzyme N6-(lipoyl)lysine. Reaction R07618 (BFS30_07640, BFS30_16640), as in step 6 of module M00009.
(5) From the product of step 3: 3-Methylbutanoyl-CoA <=> 3-Methylcrotonyl-CoA. Reaction R04095. No gene is listed for this step.
(6) 3-Methylcrotonyl-CoA <=> 3-Methylglutaconyl-CoA. ATP + 3-Methylcrotonyl-CoA + HCO3- <=> ADP + Orthophosphate + 3-Methylglutaconyl-CoA (R04138, EC 6.4.1.4). Catalysed by 3-methylcrotonyl-CoA carboxylase beta subunit: BFS30_00735.
(7) 3-Methylglutaconyl-CoA <=> (S)-3-Hydroxy-3-methylglutaryl-CoA. (S)-3-Hydroxy-3-methylglutaryl-CoA <=> 3-Methylglutaconyl-CoA + H2O (R02085, EC 4.2.1.18). Catalysed by methylglutaconyl-CoA hydratase: BFS30_18620.
(8) (S)-3-Hydroxy-3-methylglutaryl-CoA <=> Acetoacetate. (S)-3-Hydroxy-3-methylglutaryl-CoA <=> Acetyl-CoA + Acetoacetate (R01360, EC 4.1.3.4). Catalysed by hydroxymethylglutaryl-CoA lyase: BFS30_02395.

Thiamine biosynthesis, prokaryotes, AIR (+ DXP/tyrosine) => TMP/TPP (module M00127, partly present):
(1) Sulfur-carrier protein <=> Adenylyl-[sulfur-carrier protein]. Reaction R07459. No gene is listed for this step.
(2) Adenylyl-[sulfur-carrier protein] <=> Thiocarboxy-[sulfur-carrier protein]. Reaction R07461. No gene is listed for this step.
(3) New starting compound: L-Tyrosine <=> Iminoglycine. L-Tyrosine + S-Adenosyl-L-methionine + Reduced acceptor <=> Iminoglycine + 4-Cresol + 5'-Deoxyadenosine + L-Methionine + Acceptor (R10246, EC 4.1.99.19). Catalysed by 2-iminoacetate synthase: BFS30_19065.
(4) 1-Deoxy-D-xylulose 5-phosphate + Iminoglycine + Thiocarboxy-[sulfur-carrier protein] <=> 2-[(2R,5Z)-2-Carboxy-4-methylthiazol-5(2H)-ylidene]ethyl phosphate. 1-Deoxy-D-xylulose 5-phosphate + Iminoglycine + Thiocarboxy-[sulfur-carrier protein] <=> 2-[(2R,5Z)-2-Carboxy-4-methylthiazol-5(2H)-ylidene]ethyl phosphate + Sulfur-carrier protein + 2 H2O (R10247, EC 2.8.1.10). Catalysed by thiazole synthase: BFS30_19070.
(5) 2-[(2R,5Z)-2-Carboxy-4-methylthiazol-5(2H)-ylidene]ethyl phosphate <=> 2-(2-Carboxy-4-methylthiazol-5-yl)ethyl phosphate. Reaction R09977. No gene is listed for this step.
(6) New starting compound: Aminoimidazole ribotide <=> 4-Amino-2-methyl-5-(phosphooxymethyl)pyrimidine. Aminoimidazole ribotide + S-Adenosyl-L-methionine <=> 4-Amino-2-methyl-5-(phosphooxymethyl)pyrimidine + 5'-Deoxyadenosine + L-Methionine + Formate + CO (R03472, EC 4.1.99.17). Catalysed by phosphomethylpyrimidine synthase: BFS30_19090.
(7) 4-Amino-2-methyl-5-(phosphooxymethyl)pyrimidine <=> 4-Amino-5-hydroxymethyl-2-methylpyrimidine diphosphate. ATP + 4-Amino-2-methyl-5-(phosphooxymethyl)pyrimidine <=> ADP + 4-Amino-5-hydroxymethyl-2-methylpyrimidine diphosphate (R04509, EC 2.7.4.7). Catalysed by hydroxymethylpyrimidine/phosphomethylpyrimidine kinase: BFS30_19080.
(8) 4-Amino-5-hydroxymethyl-2-methylpyrimidine diphosphate + 2-(2-Carboxy-4-methylthiazol-5-yl)ethyl phosphate <=> Thiamin monophosphate. 4-Amino-5-hydroxymethyl-2-methylpyrimidine diphosphate + 2-(2-Carboxy-4-methylthiazol-5-yl)ethyl phosphate <=> Thiamin monophosphate + Diphosphate + CO2 (R10712, EC 2.5.1.3). Catalysed by thiamine-phosphate pyrophosphorylase: BFS30_10505, BFS30_19075, BFS30_19085.
(9) Thiamin monophosphate <=> Thiamin diphosphate. ATP + Thiamin monophosphate <=> ADP + Thiamin diphosphate (R00617, EC 2.7.4.16). Catalysed by thiamine-monophosphate kinase: BFS30_05230.

De novo pyrimidine biosynthesis, glutamine (+ PRPP) => UMP (module M00051, partly present):
(1) L-Glutamine <=> Carbamoyl phosphate. 2 ATP + L-Glutamine + HCO3- + H2O <=> 2 ADP + Orthophosphate + L-Glutamate + Carbamoyl phosphate (R00575, EC 6.3.5.5). Catalysed by carbamoyl-phosphate synthase large subunit: BFS30_10535; carbamoyl-phosphate synthase small subunit: BFS30_13130.
(2) Carbamoyl phosphate <=> N-Carbamoyl-L-aspartate. Carbamoyl phosphate + L-Aspartate <=> Orthophosphate + N-Carbamoyl-L-aspartate (R01397, EC 2.1.3.2). Catalysed by aspartate carbamoyltransferase catalytic subunit: BFS30_04390.
(3) N-Carbamoyl-L-aspartate <=> (S)-Dihydroorotate. (S)-Dihydroorotate + H2O <=> N-Carbamoyl-L-aspartate (R01993, EC 3.5.2.3). Catalysed by dihydroorotase: BFS30_14670, BFS30_14955.
(4) (S)-Dihydroorotate <=> Orotate. (S)-Dihydroorotate + Quinone <=> Orotate + Hydroquinone (R01868, EC 1.3.5.2). Catalysed by dihydroorotate dehydrogenase: BFS30_03325.
(5) Orotate + 5-Phospho-alpha-D-ribose 1-diphosphate <=> Orotidine 5'-phosphate. Orotidine 5'-phosphate + Diphosphate <=> Orotate + 5-Phospho-alpha-D-ribose 1-diphosphate (R01870, EC 2.4.2.10). Catalysed by orotate phosphoribosyltransferase: BFS30_01955.
(6) Orotidine 5'-phosphate <=> UMP. Orotidine 5'-phosphate <=> UMP + CO2 (R00965, EC 4.1.1.23). Catalysed by orotidine-5'-phosphate decarboxylase: BFS30_16180.

Arginine biosynthesis, glutamate => acetylcitrulline => arginine (module M00845, partly present):
(1) L-Glutamate <=> N-Acetyl-L-glutamate. Reaction R00259. No gene is listed for this step.
(2) N-Acetyl-L-glutamate <=> N-Acetyl-L-glutamate 5-phosphate. ATP + N-Acetyl-L-glutamate <=> ADP + N-Acetyl-L-glutamate 5-phosphate (R02649, EC 2.7.2.8). Catalysed by acetylglutamate kinase: BFS30_05770.
(3) N-Acetyl-L-glutamate 5-phosphate <=> N-Acetyl-L-glutamate 5-semialdehyde. N-Acetyl-L-glutamate 5-semialdehyde + Orthophosphate + NADP+ <=> N-Acetyl-L-glutamate 5-phosphate + NADPH + H+ (R03443, EC 1.2.1.38). Catalysed by N-acetyl-gamma-glutamyl-phosphate reductase: BFS30_05755.
(4) N-Acetyl-L-glutamate 5-semialdehyde <=> N-Acetylornithine. N-Acetylornithine + 2-Oxoglutarate <=> N-Acetyl-L-glutamate 5-semialdehyde + L-Glutamate (R02283, EC 2.6.1.11). Catalysed by acetylornithine/N-succinyldiaminopimelate aminotransferase: BFS30_05760.
(5) N-Acetylornithine + Carbamoyl phosphate <=> N-Acetyl-L-citrulline. Reaction R07245. No gene is listed for this step.
(6) N-Acetyl-L-citrulline <=> L-Citrulline. N-Acetyl-L-citrulline + H2O <=> Acetate + L-Citrulline (R09107, EC 3.5.1.16). Catalysed by acetylornithine deacetylase: BFS30_05780, BFS30_18785.
(7) L-Citrulline + L-Aspartate <=> N-(L-Arginino)succinate. ATP + L-Citrulline + L-Aspartate <=> AMP + Diphosphate + N-(L-Arginino)succinate (R01954, EC 6.3.4.5). Catalysed by argininosuccinate synthase: BFS30_05750.
(8) N-(L-Arginino)succinate <=> L-Arginine + Fumarate. N-(L-Arginino)succinate <=> Fumarate + L-Arginine (R01086, EC 4.3.2.1). Catalysed by argininosuccinate lyase: BFS30_05790.

PreQ1 biosynthesis, GTP => 7-Aminomethyl-7-deazaguanine (module M00988, partly present):
(1) GTP <=> Formamidopyrimidine nucleoside triphosphate. Reaction R00428 (BFS30_06125), as in step 1 of module M00126.
(2) Formamidopyrimidine nucleoside triphosphate <=> 2,5-Diaminopyrimidine nucleoside triphosphate. Reaction R05046 (BFS30_06125), as in step 2 of module M00126.
(3) 2,5-Diaminopyrimidine nucleoside triphosphate <=> 2,5-Diamino-6-(5'-triphosphoryl-3',4'-trihydroxy-2'-oxopentyl)-amino-4-oxopyrimidine. Reaction R05048 (BFS30_06125), as in step 3 of module M00126.
(4) 2,5-Diamino-6-(5'-triphosphoryl-3',4'-trihydroxy-2'-oxopentyl)-amino-4-oxopyrimidine <=> 7,8-Dihydroneopterin 3'-triphosphate. Reaction R04639 (BFS30_06125), as in step 4 of module M00126.
(5) 7,8-Dihydroneopterin 3'-triphosphate <=> 6-Carboxy-5,6,7,8-tetrahydropterin. 7,8-Dihydroneopterin 3'-triphosphate + H2O <=> 6-Carboxy-5,6,7,8-tetrahydropterin + Acetaldehyde + Triphosphate (R09959, EC 4.1.2.50). Catalysed by 6-pyruvoyltetrahydropterin/6-carboxytetrahydropterin synthase: BFS30_04485, BFS30_06120.
(6) 6-Carboxy-5,6,7,8-tetrahydropterin <=> 7-Carboxy-7-carbaguanine. 6-Carboxy-5,6,7,8-tetrahydropterin <=> 7-Carboxy-7-carbaguanine + Ammonia (R10002, EC 4.3.99.3). Catalysed by 7-carboxy-7-deazaguanine synthase: BFS30_25870.
(7) 7-Carboxy-7-carbaguanine <=> 7-Cyano-7-carbaguanine. Reaction R09978. No gene is listed for this step.
(8) 7-Cyano-7-carbaguanine <=> 7-Aminomethyl-7-carbaguanine. Reaction R07605. No gene is listed for this step.

Shikimate pathway, phosphoenolpyruvate + erythrose-4P => chorismate (module M00022, partly present):
(1) Phosphoenolpyruvate + D-Erythrose 4-phosphate <=> 2-Dehydro-3-deoxy-D-arabino-heptonate 7-phosphate. Reaction R01826. No gene is listed for this step.
(2) 2-Dehydro-3-deoxy-D-arabino-heptonate 7-phosphate <=> 3-Dehydroquinate. 2-Dehydro-3-deoxy-D-arabino-heptonate 7-phosphate <=> 3-Dehydroquinate + Orthophosphate (R03083, EC 4.2.3.4). Catalysed by 3-dehydroquinate synthase: BFS30_01655.
(3) 3-Dehydroquinate <=> 3-Dehydroshikimate. 3-Dehydroquinate <=> 3-Dehydroshikimate + H2O (R03084, EC 4.2.1.10). Catalysed by 3-dehydroquinate dehydratase II: BFS30_23700.
(4) 3-Dehydroshikimate <=> Shikimate. Reaction R02413. No gene is listed for this step.
(5) Shikimate <=> Shikimate 3-phosphate. ATP + Shikimate <=> ADP + Shikimate 3-phosphate (R02412, EC 2.7.1.71). Catalysed by shikimate kinase: BFS30_07975.
